One subsystem of iGC535_Chlorobenzene (abzuniga22/gem3), a genome-scale metabolic model of Nitrosomonas europaea: 3 reactions and 3 genes.

reaction | equation | compartment | EC | gene rule | PMID
Succinyl-diaminopimelate desuccinylase | H2O + N-Succinyl-LL-2,6-diaminoheptanedioate => LL-2,6-Diaminoheptanedioate + Succinate | cytosol | 3.5.1.18 | ALW85_RS00590 | -
Tetrahydrodipicolinate succinylase | H2O + 2,3,4,5-Tetrahydrodipicolinate + Succinyl-CoA => CoA + N-Succinyl-2-L-amino-6-oxoheptanedioate | cytosol | 2.3.1.117 | ALW85_RS12845 | -
L-allo-Threonine Aldolase | L-Allo-threonine => Acetaldehyde + Glycine | cytosol | - | ALW85_RS07500 | -

Genes: ALW85_RS00590, ALW85_RS12845, ALW85_RS07500

Subsystem: Threonine and Lysine Metabolism